One subsystem of Path2Models BMID000000141623, a genome-scale metabolic model of Halorubrum lacusprofundi (strain ATCC 49239 / DSM 5036 / JCM 8891 / ACAM 34): 19 reactions and 26 genes.
The model assigns no subsystems; reactions are grouped by the KEGG pathway of their KEGG reaction, so a group may be only a fragment of its pathway. Arrows are two-way because the pipeline did not curate directions.

1. acetyl-CoA:propanoyl-CoA 2-C-acetyltransferase, EC 2.3.1.16, 2.3.1.9
   CoA + 2-methylacetoacetyl-CoA(4-) ⇌ acetyl-CoA(4-) + propionyl-CoA(4-)  (intracellular)
   Genes: HLAC_RS09195 [Hlac_1850]

2. Acetyl-CoA:acetyl-CoA C-acetyltransferase, EC 2.3.1.16, 2.3.1.9
   CoA + acetoacetyl-CoA(4-) ⇌ 2 acetyl-CoA(4-)  (intracellular)
   Genes: HLAC_RS03115 [Hlac_0628] or HLAC_RS04970 [Hlac_1006] or HLAC_RS17040 [Hlac_3523]

3. acetyl-CoA:acetoacetyl-CoA C-acetyltransferase (thioester-hydrolysing, carboxymethyl-forming), EC 2.3.3.10, 4.1.3.5
   H(+) + CoA + (3S)-3-hydroxy-3-methylglutaryl-CoA(5-) ⇌ acetoacetyl-CoA(4-) + H2O + acetyl-CoA(4-)  (intracellular)
   Genes: hmgB [Hlac_2313]

4. (S)-3-hydroxy-3-methylglutaryl-CoA acetoacetate-lyase (acetyl-CoA-forming), EC 4.1.3.4
   acetoacetate + acetyl-CoA(4-) ⇌ (3S)-3-hydroxy-3-methylglutaryl-CoA(5-)  (intracellular)
   Genes: HLAC_RS05445 [Hlac_1101]

5. (R)-Methylmalonyl-CoA CoA-carbonylmutase, EC 5.4.99.2
   succinyl-CoA(5-) ⇌ (R)-methylmalonyl-CoA(5-)  (intracellular)
   Genes: HLAC_RS02535 [Hlac_0510] or HLAC_RS05020 [Hlac_1016] or HLAC_RS05855 [Hlac_1182]

6. 2-methylpropanoyl-CoA:(acceptor) 2,3-oxidoreductase, EC 1.3.8.1, 1.3.8.7, 1.3.99.-, 1.3.99.12
   AH2 + methacrylyl-CoA ⇌ isobutyryl-CoA + an oxidized electron acceptor  (intracellular)
   Genes: HLAC_RS01100 [Hlac_0221]

7. (S)-2-methylbutanoyl-CoA:acceptor 2,3-oxidoreductase, EC 1.3.8.1, 1.3.8.7, 1.3.99.12, 1.3.99.2, 1.3.99.3
   AH2 + 2-methylbut-2-enoyl-CoA ⇌ 2-methylbutanoyl-CoA + an oxidized electron acceptor  (intracellular)
   Genes: HLAC_RS01100 [Hlac_0221]

8. (S)-2-methylbutanoyl-CoA:enzyme N6-(dihydrolipoyl)lysine S-(2-methylbutanoyl)transferase, EC 2.3.1.168
   dihydrolipoylprotein + 2-methylbutanoyl-CoA ⇌ CoA + [Dihydrolipoyllysine-residue (2-methylpropanoyl)transferase] S-(2-methylbutanoyl)dihydrolipoyllysine  (intracellular)
   Genes: lpdA [Hlac_0142] or HLAC_RS06225 [Hlac_1256]

9. R07604, EC 1.2.4.4
   H(+) + [Dihydrolipoyllysine-residue (2-methylpropanoyl)transferase] S-(2-methylbutanoyl)dihydrolipoyllysine + Thiamine diphosphate ⇌ 2-Methyl-1-hydroxybutyl-TPP + Enzyme N6-(lipoyl)lysine  (intracellular)
   Genes: lpdA [Hlac_0142] or HLAC_RS06225 [Hlac_1256]

10. R07603, EC 1.2.4.4
   2 H(+) + (S)-3-methyl-2-oxovalerate + Thiamine diphosphate ⇌ CO(2) + 2-Methyl-1-hydroxybutyl-TPP  (intracellular)
   Genes: lpdA [Hlac_0142] or HLAC_RS06225 [Hlac_1256]

11. enzyme N6-(dihydrolipoyl)lysine:NAD+ oxidoreductase, EC 1.8.1.4
   H(+) + NADH(2-) + Enzyme N6-(lipoyl)lysine ⇌ dihydrolipoylprotein + NAD(+)  (intracellular)
   Genes: lpdA [Hlac_0142] or HLAC_RS06225 [Hlac_1256] or HLAC_RS04405 [Hlac_0890] or HLAC_RS04410 [Hlac_0891] or HLAC_RS04575 [Hlac_0927] or HLAC_RS04580 [Hlac_0928] or pdhA [Hlac_0139] or HLAC_RS00715 [Hlac_0140] or HLAC_RS00720 [Hlac_0141] or HLAC_RS03625 [Hlac_0731]

12. (S)-Methylmalonate semialdehyde:NAD+ oxidoreductase, EC 1.2.1.3
   H2O + NAD(+) + (S)-methylmalonate semialdehyde ⇌ 2 H(+) + NADH(2-) + methylmalonate(2-)  (intracellular)
   Genes: HLAC_RS05705 [Hlac_1152] or xacF [Hlac_2240] or HLAC_RS15000 [Hlac_3047]

13. L-leucine:NAD+ oxidoreductase (deaminating), EC 1.4.1.9
   H(+) + NADH(2-) + NH4(+) + 4-methyl-2-oxopentanoate ⇌ L-leucine zwitterion + H2O + NAD(+)  (intracellular)
   Genes: HLAC_RS01740 [Hlac_0353] or HLAC_RS02290 [Hlac_0461]

14. L-Leucine:2-oxoglutarate aminotransferase, EC 2.6.1.42, 2.6.1.6, 2.6.1.67
   4-methyl-2-oxopentanoate + L-glutamate ⇌ L-leucine zwitterion + 2-oxoglutarate  (intracellular)
   Genes: HLAC_RS01740 [Hlac_0353] or HLAC_RS02290 [Hlac_0461] or MetaCyc_GIWW_365_MONOMER

15. L-Valine:2-oxoglutarate aminotransferase, EC 2.6.1.42, 2.6.1.6
   3-methyl-2-oxobutanoate + L-glutamate ⇌ L-valine zwitterion + 2-oxoglutarate  (intracellular)
   Genes: HLAC_RS01740 [Hlac_0353] or HLAC_RS02290 [Hlac_0461] or MetaCyc_GIWW_365_MONOMER

16. L-Isoleucine:2-oxoglutarate aminotransferase, EC 2.6.1.42, 2.6.1.67
   2-oxoglutarate + L-isoleucine zwitterion ⇌ (S)-3-methyl-2-oxovalerate + L-glutamate  (intracellular)
   Genes: HLAC_RS01740 [Hlac_0353] or HLAC_RS02290 [Hlac_0461] or MetaCyc_GIWW_365_MONOMER

17. L-Isoleucine:oxygen oxidoreductase (deaminating), EC 1.4.3.2
   H2O + L-isoleucine zwitterion + dioxygen ⇌ NH4(+) + hydrogen peroxide + (S)-3-methyl-2-oxovalerate  (intracellular)
   Genes: HLAC_RS01740 [Hlac_0353] or HLAC_RS02290 [Hlac_0461]

18. L-Valine:NAD+ oxidoreductase(deaminating), EC 1.4.1.23, 1.4.1.9
   H(+) + NADH(2-) + NH4(+) + 3-methyl-2-oxobutanoate ⇌ L-valine zwitterion + H2O + NAD(+)  (intracellular)
   Genes: HLAC_RS01740 [Hlac_0353] or HLAC_RS02290 [Hlac_0461]

19. 3-methylbutanoyl-CoA:(acceptor) 2,3-oxidoreductase, EC 1.3.8.4, 1.3.8.7, 1.3.99.10, 1.3.99.3
   H(+) + isovaleryl-CoA + FAD ⇌ H(+) + FADH2 + 3-methylbut-2-enoyl-CoA  (intracellular)
   Genes: HLAC_RS01100 [Hlac_0221]

Genes: lpdA, HLAC_RS06225, HLAC_RS04405, HLAC_RS04410, HLAC_RS04575, HLAC_RS04580, pdhA, HLAC_RS00715, HLAC_RS00720, HLAC_RS03625, HLAC_RS03115, HLAC_RS04970, HLAC_RS17040, hmgB, HLAC_RS05445, HLAC_RS01740, HLAC_RS02290, MetaCyc_GIWW_365_MONOMER, HLAC_RS09195, HLAC_RS02535, HLAC_RS05020, HLAC_RS05855, HLAC_RS05705, xacF, HLAC_RS15000, HLAC_RS01100

Subsystem: Valine, leucine and isoleucine degradation